Biosynthesis of ansamycins in Corynebacterium diphtheriae (strain BH8)
Subsystem of Path2Models BMID000000141587, a genome-scale metabolic model of Corynebacterium diphtheriae (strain BH8). It holds 1 reaction and 1 gene.
The model assigns no subsystems; reactions are grouped by the KEGG pathway of their KEGG reaction, so a group may be only a fragment of its pathway. Arrows are two-way because the pipeline did not curate directions.

- sedoheptulose 7-phosphate(2-) + 1-deoxy-1-imino-D-erythrose 4-phosphate ⇌ 3-amino-3-deoxy-D-fructose 6-phosphate + D-ribose 5-phosphate in the intracellular. sedoheptulose-7-phosphate:D-glyceraldehyde-3-phosphate glycolaldehydetransferase (EC 2.2.1.-, 2.2.1.1), encoded by CDBH8_1279.